ATLASmodel_new (apachecolab/GEM-Generation-Pipeline): Reactions with no subsystem (part 235 of 453)
Organism: an organism or community that the file does not name
133845 reactions.

63797. R54577
   4-Aminobutyraldehyde + Aromatic oxo acid <=> Aromatic amino acid + Succinic aldehyde

63798. R54578
   7,8-Diaminononanoate + Succinic aldehyde <=> 4-Aminobutyraldehyde + 8-Amino-7-oxononanoate

63799. R54581
   4-Aminobutyraldehyde + 3,5-Diiodo-4-hydroxyphenylpyruvate <=> 3,5-Diiodo-L-tyrosine + Succinic aldehyde

63800. R54585
   4-Aminobutyraldehyde + Acetylpyruvate <=> 2-Amino-4-oxopentanoic acid + Succinic aldehyde

63801. R54587
   4-Aminobutyraldehyde + 3-Phosphonopyruvate <=> 2-Amino-3-phosphonopropanoate + Succinic aldehyde

63802. R54588
   4-Aminobutyraldehyde + 4,5-Dioxopentanoate <=> (S)-4-Amino-5-oxopentanoate + Succinic aldehyde

63803. R54589
   Succinic aldehyde + Butylamine <=> 4-Aminobutyraldehyde + Methyl ethyl ketone

63804. R54489
   3,4-Dihydroxymandelaldehyde + Butylamine <=> L-Noradrenaline + Methyl ethyl ketone

63805. R54664
   D-Glyceraldehyde + Butylamine <=> Methyl ethyl ketone + 3-Aminopropane-1,2-diol

63806. R54769
   Phenylacetaldehyde + Butylamine <=> Methyl ethyl ketone + Phenethylamine

63807. R54896
   3-Sulfino-L-alanine + Methyl ethyl ketone <=> 3-Sulfinylpyruvate + Butylamine

63808. R54996
   5-Hydroxyindolepyruvate + Butylamine <=> 5-Hydroxy-L-tryptophan + Methyl ethyl ketone

63809. R55092
   4-Methylene-2-oxoglutarate + Butylamine <=> 4-Methylene-L-glutamate + Methyl ethyl ketone

63810. R55187
   L-2-Amino-6-oxoheptanedioate + Butylamine <=> LL-2,6-Diaminoheptanedioate + Methyl ethyl ketone

63811. R55257
   Methyl ethyl ketone + Vanillylamine <=> 4-Hydroxy-3-methoxy-benzaldehyde + Butylamine

63812. R55379
   5-Hydroxyindoleacetaldehyde + Butylamine <=> Serotonin + Methyl ethyl ketone

63813. R55445
   Oxomalonate + Butylamine <=> Aminomalonate + Methyl ethyl ketone

63814. R55539
   2-Oxohexanoic acid + Butylamine <=> L-Norleucine + Methyl ethyl ketone

63815. R54475
   L-Noradrenaline + 2-Oxohexanoic acid <=> L-Norleucine + 3,4-Dihydroxymandelaldehyde

63816. R54693
   2-Oxohexanoic acid + 3-Aminopropane-1,2-diol <=> D-Glyceraldehyde + L-Norleucine

63817. R54798
   2-Oxohexanoic acid + Phenethylamine <=> Phenylacetaldehyde + L-Norleucine

63818. R54882
   3-Sulfino-L-alanine + 2-Oxohexanoic acid <=> L-Norleucine + 3-Sulfinylpyruvate

63819. R54982
   L-Norleucine + 5-Hydroxyindolepyruvate <=> 5-Hydroxy-L-tryptophan + 2-Oxohexanoic acid

63820. R53449
   5-Hydroxy-L-tryptophan + 4,5-Dioxopentanoate <=> 5-Aminolevulinate + 5-Hydroxyindolepyruvate

63821. R53443
   4,5-Dioxopentanoate + 3-Amino-L-alanine <=> 5-Aminolevulinate + 2-Aminomalonate semialdehyde

63822. R53446
   4,5-Dioxopentanoate + 3-Methoxytyramine <=> 5-Aminolevulinate + 3-Methoxy-4-hydroxyphenylacetaldehyde

63823. R53447
   Serotonin + 4,5-Dioxopentanoate <=> 5-Aminolevulinate + 5-Hydroxyindoleacetaldehyde

63824. R53451
   4,5-Dioxopentanoate + L-Normetanephrine <=> 5-Aminolevulinate + 3-Methoxy-4-hydroxyphenylglycolaldehyde

63825. R53455
   1,3-Diaminopropane + 4,5-Dioxopentanoate <=> 5-Aminolevulinate + 3-Aminopropanal

63826. R53456
   4,5-Dioxopentanoate + 5-Hydroxykynurenine <=> 5-Aminolevulinate + 4-(2-Amino-5-hydroxyphenyl)-2,4-dioxobutanoate

63827. R53457
   4,5-Dioxopentanoate + N2-Succinyl-L-ornithine <=> 5-Aminolevulinate + N-Succinyl-L-glutamate 5-semialdehyde

63828. R53458
   N-Acetylputrescine + 4,5-Dioxopentanoate <=> 5-Aminolevulinate + N4-Acetylaminobutanal

63829. R53459
   4,5-Dioxopentanoate + 2,5-Diaminohexanoate <=> 5-Aminolevulinate + 2-Amino-5-oxohexanoate

63830. R53460
   4,5-Dioxopentanoate + N-Methylhistamine <=> 5-Aminolevulinate + Methylimidazole acetaldehyde

63831. R53461
   beta-Alanyl-CoA + 4,5-Dioxopentanoate <=> 5-Aminolevulinate + 3-Oxopropionyl-CoA

63832. R53464
   4-Methylene-L-glutamate + 4,5-Dioxopentanoate <=> 5-Aminolevulinate + 4-Methylene-2-oxoglutarate

63833. R53465
   4,5-Dioxopentanoate + O-Phospho-4-hydroxy-L-threonine <=> 5-Aminolevulinate + 2-Oxo-3-hydroxy-4-phosphobutanoate

63834. R53466
   6-Aminohexanoate + 4,5-Dioxopentanoate <=> 5-Aminolevulinate + Adipate semialdehyde

63835. R53468
   4,5-Dioxopentanoate + Clavaminic acid <=> 5-Aminolevulinate + Clavulanate-9-aldehyde

63836. R53469
   4,5-Dioxopentanoate + Ethylendiamine dihydroiodide <=> 5-Aminolevulinate + Aminoacetaldehyde

63837. R53470
   4,5-Dioxopentanoate + L-beta-Phenylalanine <=> 5-Aminolevulinate + 3-Oxo-3-phenylpropanoate

63838. R53471
   3-Methylbutanamine + 4,5-Dioxopentanoate <=> 5-Aminolevulinate + 3-Methylbutanal

63839. R53472
   1-Phenylethylamine + 4,5-Dioxopentanoate <=> 5-Aminolevulinate + Acetophenone

63840. R53473
   4,5-Dioxopentanoate + beta-Phenylalanoyl-CoA <=> 5-Aminolevulinate + Benzoyl acetyl-CoA

63841. R53474
   N-Methylputrescine + 4,5-Dioxopentanoate <=> 5-Aminolevulinate + 4-Methylaminobutanal

63842. R53475
   4,5-Dioxopentanoate + 1-(p-Hydroxyphenyl)ethylamine <=> 5-Aminolevulinate + 4'-Hydroxyacetophenone

63843. R57004
   (S)-Ureidoglycine + 4,5-Dioxopentanoate <=> 5-Aminolevulinate + Oxalureate

63844. R57254
   Primary diamine + 4,5-Dioxopentanoate <=> 5-Aminolevulinate + Formamide

63845. R58167
   4,5-Dioxopentanoate + 1-Aminomethylphosphonic acid <=> 5-Aminolevulinate + Formylphosphonate

63846. R54746
   D-Glyceraldehyde + 1-Aminomethylphosphonic acid <=> 3-Aminopropane-1,2-diol + Formylphosphonate

63847. R54753
   Sulfoacetaldehyde + 1-Aminomethylphosphonic acid <=> Taurine + Formylphosphonate

63848. R54850
   Phenylacetaldehyde + 1-Aminomethylphosphonic acid <=> Phenethylamine + Formylphosphonate

63849. R54954
   Indole-3-acetaldehyde + 1-Aminomethylphosphonic acid <=> Tryptamine + Formylphosphonate

63850. R55242
   (S)-3-Methyl-2-oxopentanoic acid + 1-Aminomethylphosphonic acid <=> L-Isoleucine + Formylphosphonate

63851. R55334
   4-Hydroxy-3-methoxy-benzaldehyde + 1-Aminomethylphosphonic acid <=> Vanillylamine + Formylphosphonate

63852. R54160
   4-Hydroxyphenylacetaldehyde + Vanillylamine <=> Tyramine + 4-Hydroxy-3-methoxy-benzaldehyde

63853. R54133
   Tyramine + Glyoxal <=> 4-Hydroxyphenylacetaldehyde + Aminoacetaldehyde

63854. R54134
   Tyramine + 3''-Deamino-3''-oxonicotianamine <=> 4-Hydroxyphenylacetaldehyde + Nicotianamine

63855. R54139
   Tyramine + Hydroxypyruvaldehyde phosphate <=> 4-Hydroxyphenylacetaldehyde + 3-Amino-2-oxopropyl phosphate

63856. R54142
   Tyramine + Pyruvophenone <=> 4-Hydroxyphenylacetaldehyde + D-Cathinone

63857. R54151
   Tyramine + Methylselenopyruvate <=> 4-Hydroxyphenylacetaldehyde + Se-Methyl-L-selenocysteine

63858. R54162
   Tyramine + D-Glyceraldehyde <=> 4-Hydroxyphenylacetaldehyde + 3-Aminopropane-1,2-diol

63859. R54163
   Tyramine + Phenylacetaldehyde <=> 4-Hydroxyphenylacetaldehyde + Phenethylamine

63860. R54165
   Tyramine + Oxomalonate <=> Aminomalonate + 4-Hydroxyphenylacetaldehyde

63861. R54166
   Tyramine + Aromatic oxo acid <=> Aromatic amino acid + 4-Hydroxyphenylacetaldehyde

63862. R54167
   7,8-Diaminononanoate + 4-Hydroxyphenylacetaldehyde <=> Tyramine + 8-Amino-7-oxononanoate

63863. R54174
   Tyramine + Acetylpyruvate <=> 2-Amino-4-oxopentanoic acid + 4-Hydroxyphenylacetaldehyde

63864. R54186
   4-Hydroxyphenylacetaldehyde + (2R,4S)-2,4-Diaminopentanoate <=> Tyramine + 2-Amino-4-oxopentanoic acid

63865. R54278
   L-Cysteate + Acetylpyruvate <=> 2-Amino-4-oxopentanoic acid + 3-Sulfopyruvate

63866. R54290
   (2R,4S)-2,4-Diaminopentanoate + 3-Sulfopyruvate <=> L-Cysteate + 2-Amino-4-oxopentanoic acid

63867. R54410
   Methylglyoxal + 2-Amino-4-oxopentanoic acid <=> Aminoacetone + Acetylpyruvate

63868. R54401
   Methylglyoxal + N5-Methyl-L-glutamine <=> Aminoacetone + N-Methyl-2-oxoglutaramate

63869. R54402
   Methylglyoxal + N2-Succinyl-L-ornithine <=> Aminoacetone + N-Succinyl-L-glutamate 5-semialdehyde

63870. R54403
   Methylglyoxal + L-threo-3-Methylaspartate <=> Aminoacetone + Methyloxaloacetate

63871. R54405
   Methylglyoxal + (S)-4-Amino-5-oxopentanoate <=> Aminoacetone + 4,5-Dioxopentanoate

63872. R54406
   Methylglyoxal + 2-Amino-2-deoxy-D-gluconate <=> Aminoacetone + 2-Dehydro-D-galactonate

63873. R54407
   Methylglyoxal + Dopamine <=> Aminoacetone + 3,4-Dihydroxyphenylacetaldehyde

63874. R54408
   Methylglyoxal + 3,5-Dibromo-L-tyrosine <=> Aminoacetone + 3,5-Dibromo-4-hydroxyphenylpyruvate

63875. R54409
   Methylglyoxal + 3,5-Dinitro-L-tyrosine <=> Aminoacetone + 3,5-Dinitro-4-hydroxyphenylpyruvate

63876. R54411
   Methylglyoxal + 1-(p-Hydroxyphenyl)ethylamine <=> Aminoacetone + 4'-Hydroxyacetophenone

63877. R54413
   Methylglyoxal + 3-Amino-L-alanine <=> Aminoacetone + 2-Aminomalonate semialdehyde

63878. R54414
   Methylglyoxal + D-4-Hydroxyphenylglycine <=> Aminoacetone + 4-Hydroxyphenylglyoxylate

63879. R54415
   Methylglyoxal + Peptidyl-L-lysyl-peptide <=> Aminoacetone + Peptidyl-allysyl-peptide

63880. R54417
   Methylglyoxal + 6-Acetamido-3-aminohexanoate <=> Aminoacetone + 6-Acetamido-3-oxohexanoate

63881. R54418
   Methylglyoxal + S-(4-Bromophenyl)-L-cysteine <=> Aminoacetone + S-(4-Bromophenyl)-mercaptopyruvate

63882. R54419
   Methylglyoxal + (2R,4S)-2,4-Diaminopentanoate <=> Aminoacetone + 2-Amino-4-oxopentanoic acid

63883. R54420
   Methylglyoxal + erythro-3-Hydroxy-Ls-aspartate <=> Aminoacetone + 2-Hydroxy-3-oxosuccinate

63884. R54421
   Methylglyoxal + N-Succinyl-LL-2,6-diaminoheptanedioate <=> Aminoacetone + N-Succinyl-2-L-amino-6-oxoheptanedioate

63885. R54422
   Methylglyoxal + N6-Acetyl-LL-2,6-diaminoheptanedioate <=> Aminoacetone + N-Acetyl-L-2-amino-6-oxopimelate

63886. R54423
   Methylglyoxal + 2,5-Diaminohexanoate <=> Aminoacetone + 2-Amino-5-oxohexanoate

63887. R54424
   Methylglyoxal + N-Methylhistamine <=> Aminoacetone + Methylimidazole acetaldehyde

63888. R54425
   Methylglyoxal + Nicotianamine <=> Aminoacetone + 3''-Deamino-3''-oxonicotianamine

63889. R53773
   5-Amino-2-oxopentanoic acid + 3''-Deamino-3''-oxonicotianamine <=> 2,5-Dioxopentanoate + Nicotianamine

63890. R54113
   L-2,4-Diaminobutanoate + 3''-Deamino-3''-oxonicotianamine <=> L-Aspartate 4-semialdehyde + Nicotianamine

63891. R54238
   L-Cysteate + 3''-Deamino-3''-oxonicotianamine <=> Nicotianamine + 3-Sulfopyruvate

63892. R54446
   L-Noradrenaline + 3''-Deamino-3''-oxonicotianamine <=> Nicotianamine + 3,4-Dihydroxymandelaldehyde

63893. R54732
   3-Aminopropane-1,2-diol + 3''-Deamino-3''-oxonicotianamine <=> D-Glyceraldehyde + Nicotianamine

63894. R54837
   Phenethylamine + 3''-Deamino-3''-oxonicotianamine <=> Phenylacetaldehyde + Nicotianamine

63895. R54856
   3-Sulfino-L-alanine + 3''-Deamino-3''-oxonicotianamine <=> Nicotianamine + 3-Sulfinylpyruvate

63896. R54956
   5-Hydroxy-L-tryptophan + 3''-Deamino-3''-oxonicotianamine <=> Nicotianamine + 5-Hydroxyindolepyruvate

63897. R55052
   4-Methylene-L-glutamate + 3''-Deamino-3''-oxonicotianamine <=> Nicotianamine + 4-Methylene-2-oxoglutarate

63898. R55147
   LL-2,6-Diaminoheptanedioate + 3''-Deamino-3''-oxonicotianamine <=> L-2-Amino-6-oxoheptanedioate + Nicotianamine

63899. R54191
   Tyramine + L-2-Amino-6-oxoheptanedioate <=> LL-2,6-Diaminoheptanedioate + 4-Hydroxyphenylacetaldehyde

63900. R54176
   Tyramine + 3-Phosphonopyruvate <=> 4-Hydroxyphenylacetaldehyde + 2-Amino-3-phosphonopropanoate

63901. R54177
   Tyramine + 4,5-Dioxopentanoate <=> (S)-4-Amino-5-oxopentanoate + 4-Hydroxyphenylacetaldehyde

63902. R53731
   5-Amino-2-oxopentanoic acid + 4,5-Dioxopentanoate <=> 2,5-Dioxopentanoate + (S)-4-Amino-5-oxopentanoate

63903. R54093
   4,5-Dioxopentanoate + L-2,4-Diaminobutanoate <=> L-Aspartate 4-semialdehyde + (S)-4-Amino-5-oxopentanoate

63904. R54281
   L-Cysteate + 4,5-Dioxopentanoate <=> (S)-4-Amino-5-oxopentanoate + 3-Sulfopyruvate

63905. R54488
   L-Noradrenaline + 4,5-Dioxopentanoate <=> (S)-4-Amino-5-oxopentanoate + 3,4-Dihydroxymandelaldehyde

63906. R54712
   4,5-Dioxopentanoate + 3-Aminopropane-1,2-diol <=> D-Glyceraldehyde + (S)-4-Amino-5-oxopentanoate

63907. R54817
   4,5-Dioxopentanoate + Phenethylamine <=> Phenylacetaldehyde + (S)-4-Amino-5-oxopentanoate

63908. R54895
   3-Sulfino-L-alanine + 4,5-Dioxopentanoate <=> (S)-4-Amino-5-oxopentanoate + 3-Sulfinylpyruvate

63909. R54995
   5-Hydroxy-L-tryptophan + 4,5-Dioxopentanoate <=> (S)-4-Amino-5-oxopentanoate + 5-Hydroxyindolepyruvate

63910. R55091
   4-Methylene-L-glutamate + 4,5-Dioxopentanoate <=> (S)-4-Amino-5-oxopentanoate + 4-Methylene-2-oxoglutarate

63911. R55186
   LL-2,6-Diaminoheptanedioate + 4,5-Dioxopentanoate <=> (S)-4-Amino-5-oxopentanoate + L-2-Amino-6-oxoheptanedioate

63912. R55301
   4,5-Dioxopentanoate + Vanillylamine <=> 4-Hydroxy-3-methoxy-benzaldehyde + (S)-4-Amino-5-oxopentanoate

63913. R55378
   Serotonin + 4,5-Dioxopentanoate <=> (S)-4-Amino-5-oxopentanoate + 5-Hydroxyindoleacetaldehyde

63914. R55487
   Oxomalonate + (S)-4-Amino-5-oxopentanoate <=> Aminomalonate + 4,5-Dioxopentanoate

63915. R55580
   L-Norleucine + 4,5-Dioxopentanoate <=> 2-Oxohexanoic acid + (S)-4-Amino-5-oxopentanoate

63916. R55655
   Cephalosporin C + 4,5-Dioxopentanoate <=> (S)-4-Amino-5-oxopentanoate + (7R)-7-(5-Carboxy-5-oxopentanoyl)aminocephalosporinate

63917. R55766
   Aromatic oxo acid + (S)-4-Amino-5-oxopentanoate <=> Aromatic amino acid + 4,5-Dioxopentanoate

63918. R55840
   1,3-Diaminopropane + 4,5-Dioxopentanoate <=> (S)-4-Amino-5-oxopentanoate + 3-Aminopropanal

63919. R55927
   O-Phospho-L-serine + 4,5-Dioxopentanoate <=> 3-Phosphonooxypyruvate + (S)-4-Amino-5-oxopentanoate

63920. R54185
   Tyramine + 3-Phosphonooxypyruvate <=> O-Phospho-L-serine + 4-Hydroxyphenylacetaldehyde

63921. R54180
   Tyramine + 2-Hydroxy-3-oxosuccinate <=> 4-Hydroxyphenylacetaldehyde + erythro-3-Hydroxy-Ls-aspartate

63922. R54181
   D-4-Hydroxyphenylglycine + 4-Hydroxyphenylacetaldehyde <=> Tyramine + 4-Hydroxyphenylglyoxylate

63923. R54285
   D-4-Hydroxyphenylglycine + 3-Sulfopyruvate <=> L-Cysteate + 4-Hydroxyphenylglyoxylate

63924. R54492
   D-4-Hydroxyphenylglycine + 3,4-Dihydroxymandelaldehyde <=> L-Noradrenaline + 4-Hydroxyphenylglyoxylate

63925. R54592
   D-4-Hydroxyphenylglycine + Succinic aldehyde <=> 4-Aminobutyraldehyde + 4-Hydroxyphenylglyoxylate

63926. R54721
   D-Glyceraldehyde + D-4-Hydroxyphenylglycine <=> 4-Hydroxyphenylglyoxylate + 3-Aminopropane-1,2-diol

63927. R54826
   Phenylacetaldehyde + D-4-Hydroxyphenylglycine <=> 4-Hydroxyphenylglyoxylate + Phenethylamine

63928. R54899
   3-Sulfino-L-alanine + 4-Hydroxyphenylglyoxylate <=> D-4-Hydroxyphenylglycine + 3-Sulfinylpyruvate

63929. R54999
   D-4-Hydroxyphenylglycine + 5-Hydroxyindolepyruvate <=> 5-Hydroxy-L-tryptophan + 4-Hydroxyphenylglyoxylate

63930. R55095
   D-4-Hydroxyphenylglycine + 4-Methylene-2-oxoglutarate <=> 4-Methylene-L-glutamate + 4-Hydroxyphenylglyoxylate

63931. R55190
   D-4-Hydroxyphenylglycine + L-2-Amino-6-oxoheptanedioate <=> LL-2,6-Diaminoheptanedioate + 4-Hydroxyphenylglyoxylate

63932. R55310
   4-Hydroxyphenylglyoxylate + Vanillylamine <=> 4-Hydroxy-3-methoxy-benzaldehyde + D-4-Hydroxyphenylglycine

63933. R55382
   D-4-Hydroxyphenylglycine + 5-Hydroxyindoleacetaldehyde <=> Serotonin + 4-Hydroxyphenylglyoxylate

63934. R55496
   Oxomalonate + D-4-Hydroxyphenylglycine <=> Aminomalonate + 4-Hydroxyphenylglyoxylate

63935. R55589
   2-Oxohexanoic acid + D-4-Hydroxyphenylglycine <=> L-Norleucine + 4-Hydroxyphenylglyoxylate

63936. R55078
   L-Norleucine + 4-Methylene-2-oxoglutarate <=> 4-Methylene-L-glutamate + 2-Oxohexanoic acid

63937. R52351
   2-Oxoadipate + 4-Methylene-L-glutamate <=> L-2-Aminoadipate + 4-Methylene-2-oxoglutarate

63938. R53125
   Tryptamine + 4-Methylene-2-oxoglutarate <=> Indole-3-acetaldehyde + 4-Methylene-L-glutamate

63939. R53116
   Tryptamine + 3-Aminopropanal <=> Indole-3-acetaldehyde + 1,3-Diaminopropane

63940. R53117
   Tryptamine + 4-(2-Amino-5-hydroxyphenyl)-2,4-dioxobutanoate <=> Indole-3-acetaldehyde + 5-Hydroxykynurenine

63941. R53566
   5-Aminopentanoate + 4-(2-Amino-5-hydroxyphenyl)-2,4-dioxobutanoate <=> 5-Oxopentanoate + 5-Hydroxykynurenine

63942. R53565
   5-Aminopentanoate + 3-Aminopropanal <=> 1,3-Diaminopropane + 5-Oxopentanoate

63943. R53567
   5-Aminopentanoate + N-Succinyl-L-glutamate 5-semialdehyde <=> 5-Oxopentanoate + N2-Succinyl-L-ornithine

63944. R53568
   5-Aminopentanoate + N4-Acetylaminobutanal <=> N-Acetylputrescine + 5-Oxopentanoate

63945. R53119
   Indole-3-acetaldehyde + N-Acetylputrescine <=> Tryptamine + N4-Acetylaminobutanal

63946. R53120
   Indole-3-acetaldehyde + 2,5-Diaminohexanoate <=> Tryptamine + 2-Amino-5-oxohexanoate

63947. R53121
   Tryptamine + Methylimidazole acetaldehyde <=> Indole-3-acetaldehyde + N-Methylhistamine

63948. R53570
   5-Aminopentanoate + Methylimidazole acetaldehyde <=> 5-Oxopentanoate + N-Methylhistamine

63949. R53569
   5-Oxopentanoate + 2,5-Diaminohexanoate <=> 5-Aminopentanoate + 2-Amino-5-oxohexanoate

63950. R53571
   beta-Alanyl-CoA + 5-Oxopentanoate <=> 5-Aminopentanoate + 3-Oxopropionyl-CoA

63951. R53572
   5-Aminopentanoate + Methyloxaloacetate <=> 5-Oxopentanoate + L-threo-3-Methylaspartate

63952. R53573
   5-Aminopentanoate + Parapyruvate <=> 5-Oxopentanoate + 4-Hydroxy-4-methylglutamate

63953. R53574
   5-Aminopentanoate + 4-Methylene-2-oxoglutarate <=> 4-Methylene-L-glutamate + 5-Oxopentanoate

63954. R53575
   5-Aminopentanoate + 2-Oxo-3-hydroxy-4-phosphobutanoate <=> 5-Oxopentanoate + O-Phospho-4-hydroxy-L-threonine

63955. R53576
   5-Aminopentanoate + Adipate semialdehyde <=> 6-Aminohexanoate + 5-Oxopentanoate

63956. R53697
   2,5-Dioxopentanoate + 6-Aminohexanoate <=> 5-Amino-2-oxopentanoic acid + Adipate semialdehyde

63957. R54011
   Formylpyruvate + 6-Aminohexanoate <=> L-Aspartate 4-semialdehyde + Adipate semialdehyde

63958. R53988
   Formylpyruvate + 3-Amino-L-alanine <=> L-Aspartate 4-semialdehyde + 2-Aminomalonate semialdehyde

63959. R53989
   L-Aspartate 4-semialdehyde + N-Acetyl-L-2-amino-6-oxopimelate <=> Formylpyruvate + N6-Acetyl-LL-2,6-diaminoheptanedioate

63960. R53990
   L-Noradrenaline + Formylpyruvate <=> L-Aspartate 4-semialdehyde + 3,4-Dihydroxymandelaldehyde

63961. R54202
   L-Noradrenaline + 4-Hydroxyphenylacetaldehyde <=> Tyramine + 3,4-Dihydroxymandelaldehyde

63962. R54306
   L-Noradrenaline + 3-Sulfopyruvate <=> L-Cysteate + 3,4-Dihydroxymandelaldehyde

63963. R54445
   L-Noradrenaline + Glyoxal <=> 3,4-Dihydroxymandelaldehyde + Aminoacetaldehyde

63964. R54451
   L-Noradrenaline + Hydroxypyruvaldehyde phosphate <=> 3,4-Dihydroxymandelaldehyde + 3-Amino-2-oxopropyl phosphate

63965. R54454
   L-Noradrenaline + Pyruvophenone <=> 3,4-Dihydroxymandelaldehyde + D-Cathinone

63966. R54463
   L-Noradrenaline + Methylselenopyruvate <=> 3,4-Dihydroxymandelaldehyde + Se-Methyl-L-selenocysteine

63967. R54464
   L-Noradrenaline + Malonaldehyde <=> 3,4-Dihydroxymandelaldehyde + 3-Aminopropanal

63968. R54468
   L-Noradrenaline + 2'-Deamino-2'-hydroxy-6'-dehydroparomamine <=> 3,4-Dihydroxymandelaldehyde + 2'-Deamino-2'-hydroxyneamine

63969. R54668
   D-Glyceraldehyde + 2'-Deamino-2'-hydroxyneamine <=> 3-Aminopropane-1,2-diol + 2'-Deamino-2'-hydroxy-6'-dehydroparomamine

63970. R54773
   Phenylacetaldehyde + 2'-Deamino-2'-hydroxyneamine <=> Phenethylamine + 2'-Deamino-2'-hydroxy-6'-dehydroparomamine

63971. R54877
   3-Sulfino-L-alanine + 2'-Deamino-2'-hydroxy-6'-dehydroparomamine <=> 3-Sulfinylpyruvate + 2'-Deamino-2'-hydroxyneamine

63972. R54977
   5-Hydroxyindolepyruvate + 2'-Deamino-2'-hydroxyneamine <=> 5-Hydroxy-L-tryptophan + 2'-Deamino-2'-hydroxy-6'-dehydroparomamine

63973. R55073
   4-Methylene-2-oxoglutarate + 2'-Deamino-2'-hydroxyneamine <=> 4-Methylene-L-glutamate + 2'-Deamino-2'-hydroxy-6'-dehydroparomamine

63974. R55168
   L-2-Amino-6-oxoheptanedioate + 2'-Deamino-2'-hydroxyneamine <=> LL-2,6-Diaminoheptanedioate + 2'-Deamino-2'-hydroxy-6'-dehydroparomamine

63975. R55261
   Vanillylamine + 2'-Deamino-2'-hydroxy-6'-dehydroparomamine <=> 4-Hydroxy-3-methoxy-benzaldehyde + 2'-Deamino-2'-hydroxyneamine

63976. R55361
   Serotonin + 2'-Deamino-2'-hydroxy-6'-dehydroparomamine <=> 5-Hydroxyindoleacetaldehyde + 2'-Deamino-2'-hydroxyneamine

63977. R55449
   Oxomalonate + 2'-Deamino-2'-hydroxyneamine <=> Aminomalonate + 2'-Deamino-2'-hydroxy-6'-dehydroparomamine

63978. R55543
   2-Oxohexanoic acid + 2'-Deamino-2'-hydroxyneamine <=> L-Norleucine + 2'-Deamino-2'-hydroxy-6'-dehydroparomamine

63979. R55173
   L-Norleucine + L-2-Amino-6-oxoheptanedioate <=> LL-2,6-Diaminoheptanedioate + 2-Oxohexanoic acid

63980. R54295
   L-Cysteate + L-2-Amino-6-oxoheptanedioate <=> LL-2,6-Diaminoheptanedioate + 3-Sulfopyruvate

63981. R53998
   L-Aspartate 4-semialdehyde + 3-Sulfopyruvate <=> L-Cysteate + Formylpyruvate

63982. R53991
   Formylpyruvate + 3-Methoxytyramine <=> L-Aspartate 4-semialdehyde + 3-Methoxy-4-hydroxyphenylacetaldehyde

63983. R53777
   2,5-Dioxopentanoate + 3-Methoxytyramine <=> 5-Amino-2-oxopentanoic acid + 3-Methoxy-4-hydroxyphenylacetaldehyde

63984. R54115
   L-Aspartate 4-semialdehyde + 3-Methoxytyramine <=> L-2,4-Diaminobutanoate + 3-Methoxy-4-hydroxyphenylacetaldehyde

63985. R54056
   L-2,4-Diaminobutanoate + 5-Hydroxyindolepyruvate <=> L-Aspartate 4-semialdehyde + 5-Hydroxy-L-tryptophan

63986. R53992
   Serotonin + Formylpyruvate <=> L-Aspartate 4-semialdehyde + 5-Hydroxyindoleacetaldehyde

63987. R53994
   L-Aspartate 4-semialdehyde + 5-Hydroxyindolepyruvate <=> 5-Hydroxy-L-tryptophan + Formylpyruvate

63988. R53996
   Formylpyruvate + L-Normetanephrine <=> L-Aspartate 4-semialdehyde + 3-Methoxy-4-hydroxyphenylglycolaldehyde

63989. R53779
   2,5-Dioxopentanoate + L-Normetanephrine <=> 5-Amino-2-oxopentanoic acid + 3-Methoxy-4-hydroxyphenylglycolaldehyde

63990. R54116
   L-Aspartate 4-semialdehyde + L-Normetanephrine <=> L-2,4-Diaminobutanoate + 3-Methoxy-4-hydroxyphenylglycolaldehyde

63991. R54057
   L-2,4-Diaminobutanoate + 4-Methylene-2-oxoglutarate <=> L-Aspartate 4-semialdehyde + 4-Methylene-L-glutamate

63992. R53997
   L-Aspartate 4-semialdehyde + 3-Sulfinylpyruvate <=> 3-Sulfino-L-alanine + Formylpyruvate

63993. R54000
   1,3-Diaminopropane + Formylpyruvate <=> L-Aspartate 4-semialdehyde + 3-Aminopropanal

63994. R54001
   Formylpyruvate + 5-Hydroxykynurenine <=> L-Aspartate 4-semialdehyde + 4-(2-Amino-5-hydroxyphenyl)-2,4-dioxobutanoate

63995. R54002
   Formylpyruvate + N2-Succinyl-L-ornithine <=> L-Aspartate 4-semialdehyde + N-Succinyl-L-glutamate 5-semialdehyde

63996. R54003
   Formylpyruvate + N-Acetylputrescine <=> L-Aspartate 4-semialdehyde + N4-Acetylaminobutanal

63997. R54004
   Formylpyruvate + 2,5-Diaminohexanoate <=> L-Aspartate 4-semialdehyde + 2-Amino-5-oxohexanoate

63998. R54005
   Formylpyruvate + N-Methylhistamine <=> L-Aspartate 4-semialdehyde + Methylimidazole acetaldehyde

63999. R54006
   Formylpyruvate + beta-Alanyl-CoA <=> L-Aspartate 4-semialdehyde + 3-Oxopropionyl-CoA

64000. R54007
   L-Aspartate 4-semialdehyde + Methyloxaloacetate <=> Formylpyruvate + L-threo-3-Methylaspartate

64001. R54008
   L-Aspartate 4-semialdehyde + Parapyruvate <=> Formylpyruvate + 4-Hydroxy-4-methylglutamate

64002. R54009
   L-Aspartate 4-semialdehyde + 4-Methylene-2-oxoglutarate <=> 4-Methylene-L-glutamate + Formylpyruvate

64003. R54010
   L-Aspartate 4-semialdehyde + 2-Oxo-3-hydroxy-4-phosphobutanoate <=> Formylpyruvate + O-Phospho-4-hydroxy-L-threonine

64004. R54012
   L-Aspartate 4-semialdehyde + 2-Oxopentanoic acid <=> D-Norvaline + Formylpyruvate

64005. R53577
   5-Aminopentanoate + 2-Oxopentanoic acid <=> D-Norvaline + 5-Oxopentanoate

64006. R53681
   5-Amino-2-oxopentanoic acid + 2-Oxopentanoic acid <=> 2,5-Dioxopentanoate + D-Norvaline

64007. R54068
   L-2,4-Diaminobutanoate + 2-Oxopentanoic acid <=> L-Aspartate 4-semialdehyde + D-Norvaline

64008. R54224
   Tyramine + 2-Oxopentanoic acid <=> D-Norvaline + 4-Hydroxyphenylacetaldehyde

64009. R54327
   D-Norvaline + 3-Sulfopyruvate <=> L-Cysteate + 2-Oxopentanoic acid

64010. R54533
   L-Noradrenaline + 2-Oxopentanoic acid <=> D-Norvaline + 3,4-Dihydroxymandelaldehyde

64011. R54633
   4-Aminobutyraldehyde + 2-Oxopentanoic acid <=> D-Norvaline + Succinic aldehyde

64012. R54590
   2-Aminoethylphosphonate + Succinic aldehyde <=> 4-Aminobutyraldehyde + Phosphonoacetaldehyde

64013. R54490
   L-Noradrenaline + Phosphonoacetaldehyde <=> 2-Aminoethylphosphonate + 3,4-Dihydroxymandelaldehyde

64014. R54723
   D-Glyceraldehyde + 2-Aminoethylphosphonate <=> Phosphonoacetaldehyde + 3-Aminopropane-1,2-diol

64015. R54828
   Phenylacetaldehyde + 2-Aminoethylphosphonate <=> Phosphonoacetaldehyde + Phenethylamine

64016. R54897
   3-Sulfino-L-alanine + Phosphonoacetaldehyde <=> 2-Aminoethylphosphonate + 3-Sulfinylpyruvate

64017. R54997
   2-Aminoethylphosphonate + 5-Hydroxyindolepyruvate <=> 5-Hydroxy-L-tryptophan + Phosphonoacetaldehyde

64018. R55093
   2-Aminoethylphosphonate + 4-Methylene-2-oxoglutarate <=> 4-Methylene-L-glutamate + Phosphonoacetaldehyde

64019. R55188
   2-Aminoethylphosphonate + L-2-Amino-6-oxoheptanedioate <=> LL-2,6-Diaminoheptanedioate + Phosphonoacetaldehyde

64020. R55312
   Phosphonoacetaldehyde + Vanillylamine <=> 4-Hydroxy-3-methoxy-benzaldehyde + 2-Aminoethylphosphonate

64021. R55380
   Serotonin + Phosphonoacetaldehyde <=> 2-Aminoethylphosphonate + 5-Hydroxyindoleacetaldehyde

64022. R55498
   Oxomalonate + 2-Aminoethylphosphonate <=> Aminomalonate + Phosphonoacetaldehyde

64023. R55591
   2-Oxohexanoic acid + 2-Aminoethylphosphonate <=> L-Norleucine + Phosphonoacetaldehyde

64024. R55282
   2-Oxohexanoic acid + Vanillylamine <=> 4-Hydroxy-3-methoxy-benzaldehyde + L-Norleucine

64025. R55365
   Serotonin + 2-Oxohexanoic acid <=> L-Norleucine + 5-Hydroxyindoleacetaldehyde

64026. R55468
   Oxomalonate + L-Norleucine <=> Aminomalonate + 2-Oxohexanoic acid

64027. R52229
   L-Arogenate + Oxomalonate <=> Prephenate + Aminomalonate

64028. R52228
   Prephenate + Aromatic amino acid <=> L-Arogenate + Aromatic oxo acid

64029. R52231
   Prephenate + 1,3-Diaminopropane <=> L-Arogenate + 3-Aminopropanal

64030. R52357
   2-Oxoadipate + 1,3-Diaminopropane <=> L-2-Aminoadipate + 3-Aminopropanal

64031. R53671
   2,5-Dioxopentanoate + 1,3-Diaminopropane <=> 5-Amino-2-oxopentanoic acid + 3-Aminopropanal

64032. R54063
   L-Aspartate 4-semialdehyde + 1,3-Diaminopropane <=> L-2,4-Diaminobutanoate + 3-Aminopropanal

64033. R54058
   L-Aspartate 4-semialdehyde + Serotonin <=> L-2,4-Diaminobutanoate + 5-Hydroxyindoleacetaldehyde

64034. R54059
   L-2,4-Diaminobutanoate + (7R)-7-(5-Carboxy-5-oxopentanoyl)aminocephalosporinate <=> L-Aspartate 4-semialdehyde + Cephalosporin C

64035. R54013
   Formylpyruvate + Clavaminic acid <=> L-Aspartate 4-semialdehyde + Clavulanate-9-aldehyde

64036. R54014
   Formylpyruvate + Ethylendiamine dihydroiodide <=> L-Aspartate 4-semialdehyde + Aminoacetaldehyde

64037. R54015
   Formylpyruvate + L-beta-Phenylalanine <=> L-Aspartate 4-semialdehyde + 3-Oxo-3-phenylpropanoate

64038. R54016
   Formylpyruvate + 3-Methylbutanamine <=> L-Aspartate 4-semialdehyde + 3-Methylbutanal

64039. R54017
   Formylpyruvate + 1-Phenylethylamine <=> L-Aspartate 4-semialdehyde + Acetophenone

64040. R54018
   Formylpyruvate + beta-Phenylalanoyl-CoA <=> L-Aspartate 4-semialdehyde + Benzoyl acetyl-CoA

64041. R54019
   Formylpyruvate + N-Methylputrescine <=> L-Aspartate 4-semialdehyde + 4-Methylaminobutanal

64042. R54020
   Formylpyruvate + 1-(p-Hydroxyphenyl)ethylamine <=> L-Aspartate 4-semialdehyde + 4'-Hydroxyacetophenone

64043. R54061
   L-Aspartate 4-semialdehyde + Aromatic amino acid <=> Aromatic oxo acid + L-2,4-Diaminobutanoate

64044. R54062
   Oxomalonate + L-2,4-Diaminobutanoate <=> L-Aspartate 4-semialdehyde + Aminomalonate

64045. R54065
   L-Aspartate 4-semialdehyde + 7,8-Diaminononanoate <=> 8-Amino-7-oxononanoate + L-2,4-Diaminobutanoate

64046. R54075
   L-Aspartate 4-semialdehyde + beta-Alanyl-CoA <=> L-2,4-Diaminobutanoate + 3-Oxopropionyl-CoA

64047. R54076
   L-Aspartate 4-semialdehyde + 6-Aminohexanoate <=> L-2,4-Diaminobutanoate + Adipate semialdehyde

64048. R54077
   L-Aspartate 4-semialdehyde + 1-Phenylethylamine <=> L-2,4-Diaminobutanoate + Acetophenone

64049. R54078
   L-2,4-Diaminobutanoate + 3,5,3'-Triiodothyropyruvate <=> L-Aspartate 4-semialdehyde + Triiodothyronine

64050. R53701
   5-Amino-2-oxopentanoic acid + 3,5,3'-Triiodothyropyruvate <=> 2,5-Dioxopentanoate + Triiodothyronine

64051. R54188
   Tyramine + 3,5,3'-Triiodothyropyruvate <=> Triiodothyronine + 4-Hydroxyphenylacetaldehyde

64052. R54292
   Triiodothyronine + 3-Sulfopyruvate <=> L-Cysteate + 3,5,3'-Triiodothyropyruvate

64053. R54499
   L-Noradrenaline + 3,5,3'-Triiodothyropyruvate <=> Triiodothyronine + 3,4-Dihydroxymandelaldehyde

64054. R54599
   4-Aminobutyraldehyde + 3,5,3'-Triiodothyropyruvate <=> Triiodothyronine + Succinic aldehyde

64055. R54591
   4-Aminobutyraldehyde + 2-Hydroxy-3-oxosuccinate <=> erythro-3-Hydroxy-Ls-aspartate + Succinic aldehyde

64056. R54593
   4-Aminobutyraldehyde + N-Methyl-2-oxoglutaramate <=> N5-Methyl-L-glutamine + Succinic aldehyde

64057. R54595
   6-Acetamido-3-aminohexanoate + Succinic aldehyde <=> 4-Aminobutyraldehyde + 6-Acetamido-3-oxohexanoate

64058. R54184
   4-Hydroxyphenylacetaldehyde + 6-Acetamido-3-aminohexanoate <=> Tyramine + 6-Acetamido-3-oxohexanoate

64059. R54288
   6-Acetamido-3-aminohexanoate + 3-Sulfopyruvate <=> L-Cysteate + 6-Acetamido-3-oxohexanoate

64060. R54495
   6-Acetamido-3-aminohexanoate + 3,4-Dihydroxymandelaldehyde <=> L-Noradrenaline + 6-Acetamido-3-oxohexanoate

64061. R54724
   D-Glyceraldehyde + 6-Acetamido-3-aminohexanoate <=> 6-Acetamido-3-oxohexanoate + 3-Aminopropane-1,2-diol

64062. R54829
   Phenylacetaldehyde + 6-Acetamido-3-aminohexanoate <=> 6-Acetamido-3-oxohexanoate + Phenethylamine

64063. R54902
   3-Sulfino-L-alanine + 6-Acetamido-3-oxohexanoate <=> 6-Acetamido-3-aminohexanoate + 3-Sulfinylpyruvate

64064. R55002
   6-Acetamido-3-aminohexanoate + 5-Hydroxyindolepyruvate <=> 5-Hydroxy-L-tryptophan + 6-Acetamido-3-oxohexanoate

64065. R55098
   6-Acetamido-3-aminohexanoate + 4-Methylene-2-oxoglutarate <=> 4-Methylene-L-glutamate + 6-Acetamido-3-oxohexanoate

64066. R55193
   6-Acetamido-3-aminohexanoate + L-2-Amino-6-oxoheptanedioate <=> LL-2,6-Diaminoheptanedioate + 6-Acetamido-3-oxohexanoate

64067. R55313
   6-Acetamido-3-oxohexanoate + Vanillylamine <=> 4-Hydroxy-3-methoxy-benzaldehyde + 6-Acetamido-3-aminohexanoate

64068. R55385
   6-Acetamido-3-aminohexanoate + 5-Hydroxyindoleacetaldehyde <=> Serotonin + 6-Acetamido-3-oxohexanoate

64069. R55499
   Oxomalonate + 6-Acetamido-3-aminohexanoate <=> Aminomalonate + 6-Acetamido-3-oxohexanoate

64070. R55592
   2-Oxohexanoic acid + 6-Acetamido-3-aminohexanoate <=> L-Norleucine + 6-Acetamido-3-oxohexanoate

64071. R55528
   2-Oxohexanoic acid + beta-Phenylalanoyl-CoA <=> L-Norleucine + Benzoyl acetyl-CoA

64072. R55530
   L-Norleucine + 2-Oxo-9-methylthiononanoic acid <=> 2-Oxohexanoic acid + Pentahomomethionine

64073. R54655
   3-Aminopropane-1,2-diol + 2-Oxo-9-methylthiononanoic acid <=> D-Glyceraldehyde + Pentahomomethionine

64074. R54760
   Phenethylamine + 2-Oxo-9-methylthiononanoic acid <=> Phenylacetaldehyde + Pentahomomethionine

64075. R54862
   3-Sulfino-L-alanine + 2-Oxo-9-methylthiononanoic acid <=> 3-Sulfinylpyruvate + Pentahomomethionine

64076. R54962
   5-Hydroxy-L-tryptophan + 2-Oxo-9-methylthiononanoic acid <=> 5-Hydroxyindolepyruvate + Pentahomomethionine

64077. R55058
   4-Methylene-L-glutamate + 2-Oxo-9-methylthiononanoic acid <=> 4-Methylene-2-oxoglutarate + Pentahomomethionine

64078. R55153
   LL-2,6-Diaminoheptanedioate + 2-Oxo-9-methylthiononanoic acid <=> L-2-Amino-6-oxoheptanedioate + Pentahomomethionine

64079. R55248
   Vanillylamine + 2-Oxo-9-methylthiononanoic acid <=> 4-Hydroxy-3-methoxy-benzaldehyde + Pentahomomethionine

64080. R55346
   Serotonin + 2-Oxo-9-methylthiononanoic acid <=> 5-Hydroxyindoleacetaldehyde + Pentahomomethionine

64081. R55436
   Oxomalonate + Pentahomomethionine <=> Aminomalonate + 2-Oxo-9-methylthiononanoic acid

64082. R55625
   Cephalosporin C + 2-Oxo-9-methylthiononanoic acid <=> (7R)-7-(5-Carboxy-5-oxopentanoyl)aminocephalosporinate + Pentahomomethionine

64083. R55718
   Aromatic oxo acid + Pentahomomethionine <=> Aromatic amino acid + 2-Oxo-9-methylthiononanoic acid

64084. R55811
   1,3-Diaminopropane + 2-Oxo-9-methylthiononanoic acid <=> 3-Aminopropanal + Pentahomomethionine

64085. R55898
   O-Phospho-L-serine + 2-Oxo-9-methylthiononanoic acid <=> 3-Phosphonooxypyruvate + Pentahomomethionine

64086. R55984
   7,8-Diaminononanoate + 2-Oxo-9-methylthiononanoic acid <=> 8-Amino-7-oxononanoate + Pentahomomethionine

64087. R56069
   3,5-Diiodo-L-tyrosine + 2-Oxo-9-methylthiononanoic acid <=> 3,5-Diiodo-4-hydroxyphenylpyruvate + Pentahomomethionine

64088. R54274
   3,5-Diiodo-L-tyrosine + 3-Sulfopyruvate <=> L-Cysteate + 3,5-Diiodo-4-hydroxyphenylpyruvate

64089. R54481
   L-Noradrenaline + 3,5-Diiodo-4-hydroxyphenylpyruvate <=> 3,5-Diiodo-L-tyrosine + 3,4-Dihydroxymandelaldehyde

64090. R54471
   L-Noradrenaline + LysW-L-glutamate 5-semialdehyde <=> 3,4-Dihydroxymandelaldehyde + LysW-L-ornithine

64091. R54673
   D-Glyceraldehyde + LysW-L-ornithine <=> 3-Aminopropane-1,2-diol + LysW-L-glutamate 5-semialdehyde

64092. R54778
   Phenylacetaldehyde + LysW-L-ornithine <=> Phenethylamine + LysW-L-glutamate 5-semialdehyde

64093. R54880
   3-Sulfino-L-alanine + LysW-L-glutamate 5-semialdehyde <=> 3-Sulfinylpyruvate + LysW-L-ornithine

64094. R54980
   5-Hydroxy-L-tryptophan + LysW-L-glutamate 5-semialdehyde <=> 5-Hydroxyindolepyruvate + LysW-L-ornithine

64095. R55076
   4-Methylene-L-glutamate + LysW-L-glutamate 5-semialdehyde <=> 4-Methylene-2-oxoglutarate + LysW-L-ornithine

64096. R55171
   LL-2,6-Diaminoheptanedioate + LysW-L-glutamate 5-semialdehyde <=> L-2-Amino-6-oxoheptanedioate + LysW-L-ornithine

64097. R55266
   4-Hydroxy-3-methoxy-benzaldehyde + LysW-L-ornithine <=> Vanillylamine + LysW-L-glutamate 5-semialdehyde

64098. R54264
   3-Sulfopyruvate + Vanillylamine <=> L-Cysteate + 4-Hydroxy-3-methoxy-benzaldehyde

64099. R54210
   Tyramine + 3-Sulfopyruvate <=> L-Cysteate + 4-Hydroxyphenylacetaldehyde

64100. R54182
   Tyramine + N-Methyl-2-oxoglutaramate <=> N5-Methyl-L-glutamine + 4-Hydroxyphenylacetaldehyde

64101. R54089
   L-2,4-Diaminobutanoate + N-Methyl-2-oxoglutaramate <=> L-Aspartate 4-semialdehyde + N5-Methyl-L-glutamine

64102. R54286
   L-Cysteate + N-Methyl-2-oxoglutaramate <=> N5-Methyl-L-glutamine + 3-Sulfopyruvate

64103. R54493
   L-Noradrenaline + N-Methyl-2-oxoglutaramate <=> N5-Methyl-L-glutamine + 3,4-Dihydroxymandelaldehyde

64104. R54708
   N-Methyl-2-oxoglutaramate + 3-Aminopropane-1,2-diol <=> D-Glyceraldehyde + N5-Methyl-L-glutamine

64105. R54813
   N-Methyl-2-oxoglutaramate + Phenethylamine <=> Phenylacetaldehyde + N5-Methyl-L-glutamine

64106. R54900
   3-Sulfino-L-alanine + N-Methyl-2-oxoglutaramate <=> N5-Methyl-L-glutamine + 3-Sulfinylpyruvate

64107. R55000
   5-Hydroxy-L-tryptophan + N-Methyl-2-oxoglutaramate <=> N5-Methyl-L-glutamine + 5-Hydroxyindolepyruvate

64108. R55096
   4-Methylene-L-glutamate + N-Methyl-2-oxoglutaramate <=> N5-Methyl-L-glutamine + 4-Methylene-2-oxoglutarate

64109. R55191
   LL-2,6-Diaminoheptanedioate + N-Methyl-2-oxoglutaramate <=> N5-Methyl-L-glutamine + L-2-Amino-6-oxoheptanedioate

64110. R55297
   N-Methyl-2-oxoglutaramate + Vanillylamine <=> 4-Hydroxy-3-methoxy-benzaldehyde + N5-Methyl-L-glutamine

64111. R55383
   Serotonin + N-Methyl-2-oxoglutaramate <=> N5-Methyl-L-glutamine + 5-Hydroxyindoleacetaldehyde

64112. R55483
   Oxomalonate + N5-Methyl-L-glutamine <=> Aminomalonate + N-Methyl-2-oxoglutaramate

64113. R55576
   L-Norleucine + N-Methyl-2-oxoglutaramate <=> 2-Oxohexanoic acid + N5-Methyl-L-glutamine

64114. R55660
   Cephalosporin C + N-Methyl-2-oxoglutaramate <=> N5-Methyl-L-glutamine + (7R)-7-(5-Carboxy-5-oxopentanoyl)aminocephalosporinate

64115. R55762
   Aromatic oxo acid + N5-Methyl-L-glutamine <=> Aromatic amino acid + N-Methyl-2-oxoglutaramate

64116. R55845
   1,3-Diaminopropane + N-Methyl-2-oxoglutaramate <=> N5-Methyl-L-glutamine + 3-Aminopropanal

64117. R55932
   O-Phospho-L-serine + N-Methyl-2-oxoglutaramate <=> N5-Methyl-L-glutamine + 3-Phosphonooxypyruvate

64118. R56017
   7,8-Diaminononanoate + N-Methyl-2-oxoglutaramate <=> 8-Amino-7-oxononanoate + N5-Methyl-L-glutamine

64119. R56101
   3,5-Diiodo-L-tyrosine + N-Methyl-2-oxoglutaramate <=> 3,5-Diiodo-4-hydroxyphenylpyruvate + N5-Methyl-L-glutamine

64120. R54686
   3,5-Diiodo-4-hydroxyphenylpyruvate + 3-Aminopropane-1,2-diol <=> D-Glyceraldehyde + 3,5-Diiodo-L-tyrosine

64121. R53793
   2,5-Dioxopentanoate + 3-Aminopropane-1,2-diol <=> D-Glyceraldehyde + 5-Amino-2-oxopentanoic acid

64122. R54123
   L-Aspartate 4-semialdehyde + 3-Aminopropane-1,2-diol <=> D-Glyceraldehyde + L-2,4-Diaminobutanoate

64123. R54079
   L-Aspartate 4-semialdehyde + (S)-Ureidoglycine <=> Oxalureate + L-2,4-Diaminobutanoate

64124. R54080
   L-Aspartate 4-semialdehyde + Primary diamine <=> Formamide + L-2,4-Diaminobutanoate

64125. R54081
   L-2,4-Diaminobutanoate + 3-Iodo-4-hydroxyphenylpyruvate <=> L-Aspartate 4-semialdehyde + 3-Iodo-L-tyrosine

64126. R54192
   Tyramine + 3-Iodo-4-hydroxyphenylpyruvate <=> 3-Iodo-L-tyrosine + 4-Hydroxyphenylacetaldehyde

64127. R54296
   L-Cysteate + 3-Iodo-4-hydroxyphenylpyruvate <=> 3-Iodo-L-tyrosine + 3-Sulfopyruvate

64128. R54503
   L-Noradrenaline + 3-Iodo-4-hydroxyphenylpyruvate <=> 3-Iodo-L-tyrosine + 3,4-Dihydroxymandelaldehyde

64129. R54603
   4-Aminobutyraldehyde + 3-Iodo-4-hydroxyphenylpyruvate <=> 3-Iodo-L-tyrosine + Succinic aldehyde

64130. R54596
   4-Aminobutyraldehyde + 3-Phosphonooxypyruvate <=> O-Phospho-L-serine + Succinic aldehyde

64131. R54597
   (2R,4S)-2,4-Diaminopentanoate + Succinic aldehyde <=> 4-Aminobutyraldehyde + 2-Amino-4-oxopentanoic acid

64132. R54485
   L-Noradrenaline + Acetylpyruvate <=> 2-Amino-4-oxopentanoic acid + 3,4-Dihydroxymandelaldehyde

64133. R54497
   (2R,4S)-2,4-Diaminopentanoate + 3,4-Dihydroxymandelaldehyde <=> L-Noradrenaline + 2-Amino-4-oxopentanoic acid

64134. R54717
   Acetylpyruvate + 3-Aminopropane-1,2-diol <=> D-Glyceraldehyde + 2-Amino-4-oxopentanoic acid

64135. R54726
   D-Glyceraldehyde + (2R,4S)-2,4-Diaminopentanoate <=> 2-Amino-4-oxopentanoic acid + 3-Aminopropane-1,2-diol

64136. R54822
   Acetylpyruvate + Phenethylamine <=> Phenylacetaldehyde + 2-Amino-4-oxopentanoic acid